draft (petemeng/metagenomics-best-practices): genome-scale metabolic model of an organism or community that the file does not name
File draft.xml.gz in the GitHub repository petemeng/metagenomics-best-practices.

The model has 2580 reactions, 1669 metabolites and 1134 genes. Metabolites by compartment: cytosol 987, periplasm 358, extracellular space 324.
The model file names no subsystems; reactions are grouped by the subsystem or pathway that their identifiers have in BiGG, VMH, KEGG or MetaCyc, so a group may be only a fragment of its pathway.

Subsystems (reactions, genes):
- Reactions with no subsystem: 332, 16
- Transport, Inner Membrane: 247, 120
- Transport, Outer Membrane Porin: 194, 12
- Glycerophospholipid metabolism: 145, 27
- Cofactor and Prosthetic Group Biosynthesis: 139, 140
- Nucleotide Salvage Pathway: 137, 111
- Fatty Acid Metabolism: 128, 8
- Transport: 121, 70
- Alternate Carbon Metabolism: 93, 89
- Transport, Outer Membrane: 78, 28
- Inorganic Ion Transport and Metabolism: 60, 67
- Membrane Lipid Metabolism: 55, 15
- PHAs Metabolism: 55, 1
- Oxidative Phosphorylation: 45, 71
- Cell Envelope Biosynthesis: 44, 31
- Arginine and proline metabolism: 37, 39
- Murein Recycling: 33, 29
- Transport, extracellular: 29, 25
- Purine and Pyrimidine Biosynthesis: 26, 30
- Valine, leucine, and isoleucine metabolism: 24, 22
- Amino Acid Metabolism: 24, 4
- Methionine Metabolism: 22, 23
- Transport, ABC system: 20, 12
- Tyrosine, Tryptophan, and Phenylalanine Metabolism: 19, 22
- Transport, solvent extrusion: 17, 12
- Alternate Carbon and Nitrogen source, Amines and Polyamines Metabolism: 17, 10
- Pyruvate metabolism: 16, 22
- Murein Biosynthesis: 16, 14
- Cysteine Metabolism: 16, 32
- Glycolysis / Gluconeogenesis: 16, 23
- Threonine and Lysine Metabolism: 15, 22
- Histidine metabolism: 14, 12
- Glycine and Serine Metabolism: 13, 16
- Folate Metabolism: 13, 17
- Alternate Carbon and Nitrogen source, Dipeptide Metabolism: 13, 1
- Nitrogen metabolism: 12, 14
- Pentose phosphate pathway: 12, 12
- Xenobiotic tolerance: 11, 7
- Exchange and demand reactions: 10, 0
- ATP-driven transport: 10, 6
- Valine, leucine and isoleucine degradation: 10, 12
- Citric Acid Cycle: 9, 14
- Butanoate metabolism: 9, 15
- Alanine and Aspartate Metabolism: 8, 10
- Amino acids and related molecules: 8, 4
- Anaplerotic Reactions: 8, 10
- Metabolite Repair: 8, 2
- Starch and sucrose metabolism: 7, 6
- Fatty acid activation: 7, 2
- Iron uptake and metabolism: 6, 11
- Glutamate metabolism: 6, 10
- Fatty Acid Degradation: 5, 4
- Lipid Metabolism: 5, 2
- Methylglyoxal Metabolism: 5, 11
- Heavy Metal Tolerance: 5, 6
- Nucleotides: 5, 5
- Tyrosine metabolism: 4, 5
- Glyoxylate Metabolism: 4, 2
- Carbohydrate Metabolism: 4, 3
- Secondary transporters: 4, 5
- Selenoamino acid metabolism: 4, 4
- Lysine metabolism: 4, 3
- Aromatic Compound degradation: 4, 1
- Fatty acid synthesis: 4, 7
- Central Metabolism: 3, 4
- penicillin breakdown: 3, 1
- Lipids: 3, 6
- Riboflavin metabolism: 3, 3
- Propanoate metabolism: 3, 3
- Carbohydrates and related molecules: 3, 2
- Glycine, serine and threonine metabolism: 3, 4
- Redox Metabolism: 3, 3
- TCA cycle: 3, 5
- Glutathione metabolism: 3, 4
- Cofactor and Prosthetic Group Metabolism: 2, 9
- Glycerolipid metabolism: 2, 2
- beta-Alanine metabolism: 2, 2
- Sulfur metabolism: 2, 3
- Methionine Salvage: 2, 1
- Transport of unknown mechanism: 2, 0
- ROS Detoxification: 2, 4
- Folate biosynthesis: 2, 1
- NAD Metabolism: 2, 2
- Fructose and mannose metabolism: 2, 0
- Energy Metabolism: 2, 3
- Phosphate and sulfur: 2, 3
- Membrane bioenergetics: 2, 0
- Glyoxylate and dicarboxylate metabolism: 2, 3
- Calvin cycle/Pentose phosphate pathway: 2, 2
- Biomass and maintenance functions: 2, 2
- Alternate Carbon: 1, 1
- Pantothenate and CoA biosynthesis: 1, 1
- Nucleotides and nucleic acids: 1, 1
- Energy Production and Conversion: 1, 1
- Alternate Carbon, Butanediol Metabolism: 1, 3
- Pyruvate Met: 1, 1
- Coenzymes and prosthetic groups: 1, 2
- Stickland Reaction: 1, 1
- 1 2 Propanediol Catabolism: 1, 1
- Tryptophan metabolism: 1, 2
- Cofactor and Prosthetic Group Biosynthesis, Pantothenate and CoA Biosynthesis: 1, 1
- ARG transport: 1, 1
- Cell Envelope Biosynthesis, Cellulose Metabolism: 1, 1
- Other Amino Acid Metabolism: 1, 3
- Carbon metabolism: 1, 1
- Sulfite metabolism: 1, 4
- Methane metabolism: 1, 9
- Glycolysis: 1, 2
- Galactose metabolism: 1, 0
- Vitamin B12 and protoheme metabolism: 1, 1
- Amino acid metabolism: Alanine, Aspartate and Glutamate metabolism: 1, 1
- Photorespiration/Glyoxylate Degredation: 1, 1
- Nitrite metabolism: 1, 1
- Terpenoid backbone biosynthesis: 1, 1
- Respiratory chain: 1, 4
- Citrate cycle (TCA cycle): 1, 1
- Fatty acid elongation: 1, 4
- Nucleotide Metabolism: 1, 1
- Cofactor and Prosthetic Group Biosynthesis, Terpenoid backbone biosynthesis: 1, 1
- Inositol Metabolism: 1, 2
- Purine metabolism: 1, 1
- Other: 1, 0
- Aromatic Acid Breakdown: 1, 1
- Porphyrin and chlorophyll metabolism: 1, 1
- Gluconeogenesis: 1, 1
- Aromatic Compounds Degradation, Phenylacetyl CoA Catabolom: 1, 0
- Glyoxylate Biosynthesis: 1, 0
- Aromatic Compounds Degradation, Homogentisate pathway: 1, 2
- Phenylalanine metabolism: 1, 1
- Vitamins and Cofactor Biosynthesis: 1, 1
- Translation: 1, 2
- PEP-dependent transporter: 1, 2
- Glycogen and sucrose metabolism: 1, 0
- Oxidoreduction of electron transfer metabolites: 1, 1
- Aminosugar metabolism: 1, 1
- UREA CYCLE: 1, 1
- Xylan Metabolism: 1, 1

Biomass reaction Biomass reaction: 0.000223 10-Formyltetrahydrofolate + 0.513689 L-Alanine + 0.000223 S-Adenosyl-L-methionine + 0.295792 L-Arginine + 0.241055 L-Asparagine + 0.241055 L-Aspartate + 54.1248 ATP + 0.005205 Calcium + 0.005205 Chloride + 0.000576 Coenzyme A + 0.0001 Co2+ + 0.133508 CTP + 0.000709 Copper + 0.09158 L-Cysteine + 0.026166 DATP + 0.027017 DCTP + 0.027017 DGTP + 0.026166 DTTP + 0.000223 Flavin adenine dinucleotide oxidized + 0.006715 Fe2+ + 0.007808 Iron (Fe3+) + 0.26316 L-Glutamine + 0.26316 L-Glutamate + 0.612638 Glycine + 0.215096 GTP + 48.6015 H2O + 0.094738 L-Histidine + 0.290529 L-Isoleucine + 0.195193 Potassium + 0.450531 L-Leucine + 0.343161 L-Lysine + 0.153686 L-Methionine + 0.008675 Magnesium + 0.000223 5,10-Methylenetetrahydrofolate + 0.000691 Manganese + 0.0001 Menaquinol 8 + 0.001831 Nicotinamide adenine dinucleotide + 0.000447 Nicotinamide adenine dinucleotide phosphate + 0.185265 L-Phenylalanine + 0.221055 L-Proline + 0.000223 Pyridoxal 5'-phosphate + 0.000223 Riboflavin C17H20N4O6 + 0.215792 L-Serine + 0.004338 Sulfate + 0.000223 5,6,7,8-Tetrahydrofolate + 0.000223 Thiamine diphosphate + 0.253687 L-Threonine + 0.056843 L-Tryptophan + 0.137896 L-Tyrosine + 0.1 Undecaprenyl-diphospho-N-acetylmuramoyl-(N-acetylglucosamine)-L-ala-D-glu-meso-2,6-diaminopimeloyl-D-ala-D-ala + 0.144104 UTP + 0.423162 L-Valine + 0.000341 Zinc => 53.95 ADP + 53.95 H+ + 53.9457 Phosphate + 0.773903 Diphosphate